Cardiolipin Biosynthesis CL(i-15:0/i-17:0/i-21:0/23:0) (PW478277)

Organism: Homo sapiens
Category: Metabolic

Description:
Cardiolipin (CL) is an important component of the inner mitochondrial membrane where it constitutes about 20% of the total lipid composition. It is essential for the optimal function of numerous enzymes that are involved in mitochondrial energy metabolism (Wikipedia). Cardiolipin biosynthesis occurs mainly in the mitochondria, but there also exists an alternative synthesis route for CDP-diacylglycerol that takes place in the endoplasmic reticulum. This second route may supplement this pathway. All membrane-localized enzymes are coloured dark green in the image. First, dihydroxyacetone phosphate (or glycerone phosphate) from glycolysis is used by the cytosolic enzyme glycerol-3-phosphate dehydrogenase [NAD(+)] to synthesize sn-glycerol 3-phosphate. Second, the mitochondrial outer membrane enzyme glycerol-3-phosphate acyltransferase esterifies an acyl-group to the sn-1 position of sn-glycerol 3-phosphate to form 1-acyl-sn-glycerol 3-phosphate (lysophosphatidic acid or LPA). Third, the enzyme 1-acyl-sn-glycerol-3-phosphate acyltransferase converts LPA into phosphatidic acid (PA or 1,2-diacyl-sn-glycerol 3-phosphate) by esterifying an acyl-group to the sn-2 position of the glycerol backbone. PA is then transferred to the inner mitochondrial membrane to continue cardiolipin synthesis. Fourth, magnesium-dependent phosphatidate cytidylyltransferase catalyzes the conversion of PA into CDP-diacylglycerol. Fifth, CDP-diacylglycerol--glycerol-3-phosphate 3-phosphatidyltransferase synthesizes phosphatidylglycerophosphate (PGP). Sixth, phosphatidylglycerophosphatase and protein-tyrosine phosphatase dephosphorylates PGP to form phosphatidylglycerol (PG). Last, cardiolipin synthase catalyzes the synthesis of cardiolipin by transferring a phosphatidyl group from a second CDP-diacylglycerol to PG. It requires a divalent metal cation cofactor.

Reactions among these elements:
1. Dihydroxyacetone phosphate + NADH => Glycerol 3-phosphate + NAD; catalysed by Glycerol-3-phosphate dehydrogenase [NAD(+)], cytoplasmic (GPD1)
2. Isopentadecanoyl-CoA + Glycerol 3-phosphate => Coenzyme A + LysoPA(i-15:0/0:0); catalysed by Glycerol-3-phosphate acyltransferase

Proteins:
Glycerol-3-phosphate dehydrogenase [NAD(+)], cytoplasmic (GPD1, P21695); 1-Acyl-sn-glycerol-3-phosphate acyltransferase epsilon (AGPAT5, Q9NUQ2); Phosphatidate cytidylyltransferase 2 (CDS2, O95674); CDP-diacylglycerol--glycerol-3-phosphate 3-phosphatidyltransferase, mitochondrial (PGS1, Q32NB8); Phosphatidylglycerophosphatase and protein-tyrosine phosphatase 1 (PTPMT1, Q8WUK0); Cardiolipin synthase (CRLS1, Q9UJA2); Glycerol-3-phosphate acyltransferase

Genes in the diagram:
GPAM

Metabolites:
CDP-DG(i-15:0/i-17:0); Coenzyme A; Cytidine monophosphate; Cytidine triphosphate; Dihydroxyacetone phosphate; Glycerol 3-phosphate; Hydrogen Ion; Isoheptadecanoyl-CoA; Isopentadecanoyl-CoA; LysoPA(i-15:0/0:0); NAD; NADH; PA(i-15:0/i-17:0); PG(16:0/16:0); Phosphate; Pyrophosphate; Water

References:
PMID 16678169, PMID 21173190, PMID 22409430, PMID 16460752